Nitrogen metabolism in Tannerella forsythia (strain ATCC 43037 / JCM 10827 / FDC 338)
Subsystem of Path2Models BMID000000140859, a genome-scale metabolic model of Tannerella forsythia (strain ATCC 43037 / JCM 10827 / FDC 338). It holds 9 reactions and 10 genes.
The model assigns no subsystems; reactions are grouped by the KEGG pathway of their KEGG reaction, so a group may be only a fragment of its pathway. Arrows are two-way because the pipeline did not curate directions.

- H(+) + L-glutamine zwitterion + ADP + phosphate <-> NH4(+) + ATP + L-glutamate in the intracellular. L-Glutamate:ammonia ligase (ADP-forming) (EC 6.3.1.2), encoded by BFO_RS10070 or BFO_RS07100.
- H2O + NADP(+) + L-glutamate <-> H(+) + NH4(+) + 2-oxoglutarate + NADPH in the intracellular. L-Glutamate:NADP+ oxidoreductase (deaminating) (EC 1.4.1.13, 1.4.1.2, 1.4.1.3, 1.4.1.4), encoded by gdhA or BFO_RS07260 or BFO_RS12605 or MetaCyc_GHRQ_1120_MONOMER.
- H2O + NAD(+) + L-glutamate <-> H(+) + NADH(2-) + NH4(+) + 2-oxoglutarate in the intracellular. L-glutamate:NAD+ oxidoreductase (deaminating) (EC 1.4.1.2, 1.4.1.3, 1.4.1.4), encoded by gdhA or BFO_RS07260 or BFO_RS12605.
- H(+) + NADH(2-) + 2-oxoglutarate + L-glutamine zwitterion <-> NAD(+) + 2 L-glutamate in the intracellular. L-glutamate:NAD+ oxidoreductase (transaminating) (EC 1.4.1.14), encoded by gdhA or BFO_RS07260 or BFO_RS12605 or asnB.
- H(+) + 2-oxoglutarate + L-glutamine zwitterion + NADPH <-> NADP(+) + 2 L-glutamate in the intracellular. L-Glutamate:NADP+ oxidoreductase (transaminating) (EC 1.4.1.13), encoded by gdhA or BFO_RS07260 or BFO_RS12605 or asnB.
- 2 H(+) + NADH(2-) + hydroxylamine <-> NH4(+) + H2O + NAD(+) in the intracellular. ammonia:NAD+ oxidoreductase (EC 1.7.1.10, 1.7.99.1), encoded by MetaCyc_GHRQ_1778_MONOMER.
- H2O + ATP + 6 a reduced flavodoxin + dinitrogen <-> 2 NH4(+) + 6 an oxidized flavodoxin + ADP + phosphate in the intracellular. Reduced flavodoxin:dinitrogen oxidoreductase (ATP-hydrolysing) (EC 1.19.6.1), encoded by fldA.
- 8 H(+) + 8 reduced ferredoxin + 16 H2O + 16 ATP + dinitrogen <-> 2 NH4(+) + 8 oxidized ferredoxin + 16 ADP + 16 phosphate + H2 in the intracellular. reduced ferredoxin:dinitrogen oxidoreductase (ATP-hydrolysing) (EC 1.18.6.1), encoded by fldA.
- 3 H(+) + carbamoyl phosphate(2-) + 2 ADP + phosphate <-> CO(2) + NH4(+) + H2O + 2 ATP in the intracellular. Carbon-dioxide:ammonia ligase (ADP-forming,carbamate-phosphorylating) (EC 6.3.4.16), encoded by MetaCyc_GHRQ_2107_MONOMER.

Genes: gdhA, BFO_RS07260, BFO_RS12605, MetaCyc_GHRQ_1120_MONOMER, BFO_RS10070, BFO_RS07100, fldA, asnB, MetaCyc_GHRQ_2107_MONOMER, MetaCyc_GHRQ_1778_MONOMER